Biosynthesis of cofactors - Ruminococcus lactaris
KEGG pathway rlr01240
Organism: Ruminococcus lactaris (Prokaryotes > Bacteria > Clostridia > Mediterraneibacter)
The steps and any description are KEGG's general ones. This genome's genes are matched to them by orthology.
Class: Pathway map

De novo pyrimidine biosynthesis, glutamine (+ PRPP) => UMP (module M00051, complete in this genome):
1. L-Glutamine => Carbamoyl phosphate. 2 ATP + L-Glutamine + HCO3- + H2O <=> 2 ADP + Orthophosphate + L-Glutamate + Carbamoyl phosphate (R00575, EC 6.3.5.5). Catalysed by carbamoyl-phosphate synthase large subunit: carB (NQ541_08430); carbamoyl-phosphate synthase small subunit: NQ541_08435.
2. Carbamoyl phosphate => N-Carbamoyl-L-aspartate. Carbamoyl phosphate + L-Aspartate <=> Orthophosphate + N-Carbamoyl-L-aspartate (R01397, EC 2.1.3.2). Catalysed by aspartate carbamoyltransferase catalytic subunit: pyrB (NQ541_07005); aspartate carbamoyltransferase regulatory subunit: NQ541_07010.
3. N-Carbamoyl-L-aspartate => (S)-Dihydroorotate. (S)-Dihydroorotate + H2O <=> N-Carbamoyl-L-aspartate (R01993, EC 3.5.2.3). Catalysed by dihydroorotase: NQ541_01935.
4. (S)-Dihydroorotate => Orotate. (S)-Dihydroorotate + NAD+ <=> Orotate + H+ + NADH (R01869, EC 1.3.1.14). Catalysed by dihydroorotate dehydrogenase electron transfer subunit: NQ541_10165; dihydroorotate dehydrogenase (NAD+) catalytic subunit: NQ541_10160.
5. Orotate + 5-Phospho-alpha-D-ribose 1-diphosphate => Orotidine 5'-phosphate. Orotidine 5'-phosphate + Diphosphate <=> Orotate + 5-Phospho-alpha-D-ribose 1-diphosphate (R01870, EC 2.4.2.10). Catalysed by orotate phosphoribosyltransferase: pyrE (NQ541_10155).
6. Orotidine 5'-phosphate => UMP. Orotidine 5'-phosphate <=> UMP + CO2 (R00965, EC 4.1.1.23). Catalysed by orotidine-5'-phosphate decarboxylase: pyrF (NQ541_10170).

NAD biosynthesis, aspartate => quinolinate => NAD (module M00115, complete in this genome):
1. L-Aspartate => Iminoaspartate. L-Aspartate + Oxygen <=> Iminoaspartate + Hydrogen peroxide (R00481, EC 1.4.3.16). Catalysed by L-aspartate oxidase: NQ541_12115.
2. Iminoaspartate => Quinolinate. Quinolinate + 2 H2O + Orthophosphate <=> Iminoaspartate + Glycerone phosphate (R04292, EC 2.5.1.72). Catalysed by quinolinate synthase: nadA (NQ541_12120).
3. Quinolinate => Nicotinate D-ribonucleotide. Nicotinate D-ribonucleotide + Diphosphate + CO2 <=> Quinolinate + 5-Phospho-alpha-D-ribose 1-diphosphate (R03348, EC 2.4.2.19). Catalysed by nicotinate-nucleotide pyrophosphorylase (carboxylating): nadC (NQ541_12110).
4. Nicotinate D-ribonucleotide => Deamino-NAD+. ATP + Nicotinate D-ribonucleotide <=> Diphosphate + Deamino-NAD+ (R03005, EC 2.7.7.18). Catalysed by nicotinate-nucleotide adenylyltransferase: nadD (NQ541_05455).
5. Deamino-NAD+ => NAD+. ATP + Deamino-NAD+ + L-Glutamine + H2O <=> AMP + Diphosphate + NAD+ + L-Glutamate (R00257, EC 6.3.5.1). Catalysed by NAD+ synthase (glutamine-hydrolysing): NQ541_09000.

C1-unit interconversion, prokaryotes (module M00140, complete in this genome):
1. Tetrahydrofolate => 5,10-Methylenetetrahydrofolate. 5,10-Methylenetetrahydrofolate + Glycine + H2O <=> Tetrahydrofolate + L-Serine (R00945, EC 2.1.2.1). Catalysed by glycine hydroxymethyltransferase: NQ541_04395.
2. 5,10-Methylenetetrahydrofolate <=> 5,10-Methenyltetrahydrofolate. 5,10-Methylenetetrahydrofolate + NADP+ <=> 5,10-Methenyltetrahydrofolate + NADPH (R01220, EC 1.5.1.5). Catalysed by methylenetetrahydrofolate dehydrogenase (NADP+) / methenyltetrahydrofolate cyclohydrolase: folD (NQ541_06650).
3. 5,10-Methenyltetrahydrofolate <=> 10-Formyltetrahydrofolate. 5,10-Methenyltetrahydrofolate + H2O <=> 10-Formyltetrahydrofolate + H+ (R01655, EC 3.5.4.9). Catalysed by methylenetetrahydrofolate dehydrogenase (NADP+) / methenyltetrahydrofolate cyclohydrolase: folD.
4. 10-Formyltetrahydrofolate => Tetrahydrofolate. Tetrahydrofolate + Formate + ATP <=> ADP + Orthophosphate + 10-Formyltetrahydrofolate (R00943, EC 6.3.4.3). Catalysed by formate--tetrahydrofolate ligase: NQ541_06655.

Thiamine biosynthesis, prokaryotes, AIR (+ DXP/tyrosine) => TMP/TPP (module M00127, partly present):
1. Sulfur-carrier protein => Adenylyl-[sulfur-carrier protein]. Sulfur-carrier protein + ATP <=> Adenylyl-[sulfur-carrier protein] + Diphosphate (R07459, EC 2.7.7.73). Catalysed by sulfur carrier protein ThiS adenylyltransferase: thiF (NQ541_11125).
2. Adenylyl-[sulfur-carrier protein] => Thiocarboxy-[sulfur-carrier protein]. [Enzyme]-S-sulfanylcysteine + Adenylyl-[sulfur-carrier protein] + Reduced acceptor <=> AMP + Thiocarboxy-[sulfur-carrier protein] + [Enzyme]-cysteine + Acceptor (R07461, EC 2.8.1.4). Catalysed by tRNA uracil 4-sulfurtransferase: thiI (NQ541_08910).
3. New starting compound: L-Tyrosine => Iminoglycine. L-Tyrosine + S-Adenosyl-L-methionine + Reduced acceptor <=> Iminoglycine + 4-Cresol + 5'-Deoxyadenosine + L-Methionine + Acceptor (R10246, EC 4.1.99.19). Catalysed by 2-iminoacetate synthase: hydG (NQ541_10500), thiH (NQ541_11115).
4. 1-Deoxy-D-xylulose 5-phosphate + Iminoglycine + Thiocarboxy-[sulfur-carrier protein] => 2-[(2R,5Z)-2-Carboxy-4-methylthiazol-5(2H)-ylidene]ethyl phosphate. 1-Deoxy-D-xylulose 5-phosphate + Iminoglycine + Thiocarboxy-[sulfur-carrier protein] <=> 2-[(2R,5Z)-2-Carboxy-4-methylthiazol-5(2H)-ylidene]ethyl phosphate + Sulfur-carrier protein + 2 H2O (R10247, EC 2.8.1.10). Catalysed by thiazole synthase: NQ541_11120.
5. 2-[(2R,5Z)-2-Carboxy-4-methylthiazol-5(2H)-ylidene]ethyl phosphate => 2-(2-Carboxy-4-methylthiazol-5-yl)ethyl phosphate. Reaction R09977. No gene is listed for this step.
6. New starting compound: Aminoimidazole ribotide => 4-Amino-2-methyl-5-(phosphooxymethyl)pyrimidine. Aminoimidazole ribotide + S-Adenosyl-L-methionine <=> 4-Amino-2-methyl-5-(phosphooxymethyl)pyrimidine + 5'-Deoxyadenosine + L-Methionine + Formate + CO (R03472, EC 4.1.99.17). Catalysed by phosphomethylpyrimidine synthase: thiC (NQ541_10420).
7. 4-Amino-2-methyl-5-(phosphooxymethyl)pyrimidine => 4-Amino-5-hydroxymethyl-2-methylpyrimidine diphosphate. ATP + 4-Amino-2-methyl-5-(phosphooxymethyl)pyrimidine <=> ADP + 4-Amino-5-hydroxymethyl-2-methylpyrimidine diphosphate (R04509, EC 2.7.4.7). Catalysed by hydroxymethylpyrimidine/phosphomethylpyrimidine kinase: thiD (NQ541_10425).
8. 4-Amino-5-hydroxymethyl-2-methylpyrimidine diphosphate + 2-(2-Carboxy-4-methylthiazol-5-yl)ethyl phosphate => Thiamin monophosphate. Reaction R10712. No gene is listed for this step.
9. Thiamin monophosphate => Thiamin diphosphate. Reaction R00617. No gene is listed for this step.

Pimeloyl-ACP biosynthesis, BioC-BioH pathway, malonyl-ACP => pimeloyl-ACP (module M00572, partly present):
1. Malonyl-[acyl-carrier protein] => Malonyl-[acp] methyl ester. Reaction R09543. No gene is listed for this step.
2. Malonyl-[acp] methyl ester => 3-Ketoglutaryl-[acp] methyl ester. Malonyl-[acp] methyl ester + Malonyl-[acyl-carrier protein] <=> 3-Ketoglutaryl-[acp] methyl ester + CO2 + Acyl-carrier protein (R10115, EC 2.3.1.179). Catalysed by 3-oxoacyl-[acyl-carrier-protein] synthase II: fabF (NQ541_01875).
3. 3-Ketoglutaryl-[acp] methyl ester => 3-Hydroxyglutaryl-[acp] methyl ester. 3-Ketoglutaryl-[acp] methyl ester + NADPH + H+ <=> 3-Hydroxyglutaryl-[acp] methyl ester + NADP+ (R10116, EC 1.1.1.100). Catalysed by 3-oxoacyl-[acyl-carrier protein] reductase: fabG (NQ541_01870), fabG (NQ541_02205).
4. 3-Hydroxyglutaryl-[acp] methyl ester => Enoylglutaryl-[acp] methyl ester. 3-Hydroxyglutaryl-[acp] methyl ester <=> Enoylglutaryl-[acp] methyl ester + H2O (R10117, EC 4.2.1.59). Catalysed by 3-hydroxyacyl-[acyl-carrier-protein] dehydratase: fabZ (NQ541_01885).
5. Enoylglutaryl-[acp] methyl ester => Glutaryl-[acp] methyl ester. Reaction R10118. No gene is listed for this step.
6. Glutaryl-[acp] methyl ester => 3-Ketopimeloyl-[acp] methyl ester. Glutaryl-[acp] methyl ester + Malonyl-[acyl-carrier protein] <=> 3-Ketopimeloyl-[acp] methyl ester + CO2 + Acyl-carrier protein (R10119, EC 2.3.1.179). Catalysed by 3-oxoacyl-[acyl-carrier-protein] synthase II: fabF.
7. 3-Ketopimeloyl-[acp] methyl ester => 3-Hydroxypimeloyl-[acp] methyl ester. 3-Ketopimeloyl-[acp] methyl ester + NADPH + H+ <=> 3-Hydroxypimeloyl-[acp] methyl ester + NADP+ (R10120, EC 1.1.1.100). Catalysed by 3-oxoacyl-[acyl-carrier protein] reductase: fabG.
8. 3-Hydroxypimeloyl-[acp] methyl ester => Enoylpimeloyl-[acp] methyl ester. 3-Hydroxypimeloyl-[acp] methyl ester <=> Enoylpimeloyl-[acp] methyl ester + H2O (R10121, EC 4.2.1.59). Catalysed by 3-hydroxyacyl-[acyl-carrier-protein] dehydratase: fabZ.
9. Enoylpimeloyl-[acp] methyl ester => Pimeloyl-[acyl-carrier protein] methyl ester. Reaction R10122. No gene is listed for this step.
10. Pimeloyl-[acyl-carrier protein] methyl ester => Pimeloyl-[acyl-carrier protein]. Reaction R09725. No gene is listed for this step.

Cobalamin biosynthesis, cobyrinate a,c-diamide => cobalamin (module M00122, partly present):
1. Cob(II)yrinate a,c diamide => Adenosyl cobyrinate a,c diamide. 2 ATP + 2 Cob(II)yrinate a,c diamide + [Reduced NADPH---hemoprotein reductase] <=> 2 Triphosphate + 2 Adenosyl cobyrinate a,c diamide + [Oxidized NADPH---hemoprotein reductase] (R12184, EC 2.5.1.17). Catalysed by cob(I)alamin adenosyltransferase: NQ541_03640.
2. Adenosyl cobyrinate a,c diamide => Adenosyl cobyrinate hexaamide. Adenosyl cobyrinate a,c diamide + 4 L-Glutamine + 4 ATP + 4 H2O <=> Adenosyl cobyrinate hexaamide + 4 L-Glutamate + 4 Orthophosphate + 4 ADP (R05225, EC 6.3.5.10). Catalysed by adenosylcobyric acid synthase: NQ541_03730.
3. Adenosyl cobyrinate hexaamide => Adenosyl cobinamide. ATP + Adenosyl cobyrinate hexaamide + (R)-1-Aminopropan-2-ol <=> ADP + Orthophosphate + Adenosyl cobinamide (R07302, EC 6.3.1.10). Catalysed by adenosylcobinamide-phosphate synthase: cbiB (NQ541_03715).
4. Adenosyl cobinamide => Adenosyl cobinamide phosphate. Reaction R05221 or R06558. No gene is listed for this step.
  Alternative to steps 3-4: Adenosyl cobyrinate hexaamide => Adenosyl cobinamide phosphate. Adenosyl cobyrinate hexaamide + D-1-Aminopropan-2-ol O-phosphate + ATP <=> Adenosyl cobinamide phosphate + ADP + Orthophosphate (R06529, EC 6.3.1.10). Catalysed by adenosylcobinamide-phosphate synthase: cbiB.
5. Adenosyl cobinamide phosphate => Adenosine-GDP-cobinamide. Reaction R05222. No gene is listed for this step.
6. New starting compound: Dimethylbenzimidazole => N1-(5-Phospho-alpha-D-ribosyl)-5,6-dimethylbenzimidazole. Nicotinate D-ribonucleotide + Dimethylbenzimidazole <=> Nicotinate + N1-(5-Phospho-alpha-D-ribosyl)-5,6-dimethylbenzimidazole + H+ (R04148, EC 2.4.2.21). Catalysed by nicotinate-nucleotide--dimethylbenzimidazole phosphoribosyltransferase: cobT (NQ541_03700).
7. N1-(5-Phospho-alpha-D-ribosyl)-5,6-dimethylbenzimidazole => alpha-Ribazole. Reaction R04594. No gene is listed for this step.
8. Adenosine-GDP-cobinamide + alpha-Ribazole => Cobamide coenzyme. Reaction R05223. No gene is listed for this step.

Adenine ribonucleotide biosynthesis, IMP => ADP,ATP (module M00049, partly present):
1. IMP => N6-(1,2-Dicarboxyethyl)-AMP. GTP + IMP + L-Aspartate <=> GDP + Orthophosphate + N6-(1,2-Dicarboxyethyl)-AMP (R01135, EC 6.3.4.4). Catalysed by adenylosuccinate synthase: NQ541_04640.
2. N6-(1,2-Dicarboxyethyl)-AMP => AMP. N6-(1,2-Dicarboxyethyl)-AMP <=> Fumarate + AMP (R01083, EC 4.3.2.2). Catalysed by adenylosuccinate lyase: purB (NQ541_07350).
3. AMP => ADP. ATP + AMP <=> 2 ADP (R00127, EC 2.7.4.3). Catalysed by adenylate kinase: NQ541_02055.
4. ADP => ATP. Reaction R00331. No gene is listed for this step.

Pyrimidine ribonucleotide biosynthesis, UMP => UDP/UTP,CDP/CTP (module M00052, partly present):
1. UMP <=> UDP. ATP + UMP <=> ADP + UDP (R00158, EC 2.7.4.22). Catalysed by uridylate kinase: pyrH (NQ541_08480).
2. UDP <=> UTP. Reaction R00156. No gene is listed for this step.
3. UTP => CTP. ATP + UTP + Ammonia <=> ADP + Orthophosphate + CTP (R00571, EC 6.3.4.2). Catalysed by CTP synthase: NQ541_08245. Alternatively: ATP + UTP + L-Glutamine + H2O <=> ADP + Orthophosphate + CTP + L-Glutamate (R00573, EC 6.3.4.2). Catalysed by CTP synthase: NQ541_08245.
4. CTP <=> CDP. Reaction R00570. No gene is listed for this step.

Pantothenate biosynthesis, valine/L-aspartate => pantothenate (module M00119, partly present):
1. L-Valine <=> 3-Methyl-2-oxobutanoic acid. L-Valine + 2-Oxoglutarate <=> 3-Methyl-2-oxobutanoic acid + L-Glutamate (R01214, EC 2.6.1.42). Catalysed by branched-chain amino acid aminotransferase: NQ541_01290.
2. 3-Methyl-2-oxobutanoic acid => 2-Dehydropantoate. Reaction R01226. No gene is listed for this step.
3. 2-Dehydropantoate => (R)-Pantoate. Reaction R02472. No gene is listed for this step.
4. New starting compound: L-Aspartate => beta-Alanine. L-Aspartate <=> beta-Alanine + CO2 (R00489, EC 4.1.1.11). Catalysed by aspartate 1-decarboxylase: NQ541_02445.
5. (R)-Pantoate + beta-Alanine => Pantothenate. ATP + (R)-Pantoate + beta-Alanine <=> AMP + Diphosphate + Pantothenate (R02473, EC 6.3.2.1). Catalysed by pantoate--beta-alanine ligase: panC (NQ541_02440).

Further reactions:
  Sirohydrochlorin => Cobalt-sirohydrochlorin. Sirohydrochlorin + Cobalt ion <=> Cobalt-sirohydrochlorin + 2 H+ (R05807, EC 4.99.1.3). Catalysed by sirohydrochlorin cobaltochelatase: NQ541_09980.
  Cobalt-factor III => Cobalt-precorrin 4. S-Adenosyl-L-methionine + Cobalt-factor III + Reduced acceptor <=> S-Adenosyl-L-homocysteine + Cobalt-precorrin 4 + Acceptor (R11580, EC 2.1.1.272). Catalysed by precorrin-3B C17-methyltransferase / cobalt-factor III methyltransferase: cobJ (NQ541_03660).
  Cobalt-precorrin 4 => Cobalt-precorrin 5A. Cobalt-precorrin 4 + S-Adenosyl-L-methionine <=> Cobalt-precorrin 5A + S-Adenosyl-L-homocysteine (R05810, EC 2.1.1.271). Catalysed by precorrin-4/cobalt-precorrin-4 C11-methyltransferase: cobM (NQ541_03655).
  Cobalt-precorrin 5B => Cobalt-precorrin 6. Cobalt-precorrin 5B + S-Adenosyl-L-methionine <=> Cobalt-precorrin 6 + S-Adenosyl-L-homocysteine (R07773, EC 2.1.1.195). Catalysed by cobalt-precorrin-5B (C1)-methyltransferase: cbiD (NQ541_03645).
  Cobalt-precorrin 8 <=> Cobyrinate (R05814, EC 5.4.99.60). Catalysed by precorrin-8X/cobalt-precorrin-8 methylmutase: NQ541_03765.
  Precorrin 3B => Precorrin 4. S-Adenosyl-L-methionine + Precorrin 3B <=> S-Adenosyl-L-homocysteine + Precorrin 4 (R05180, EC 2.1.1.131). Catalysed by precorrin-3B C17-methyltransferase / cobalt-factor III methyltransferase: cobJ.
  Precorrin 4 => Precorrin 5. S-Adenosyl-L-methionine + Precorrin 4 <=> S-Adenosyl-L-homocysteine + Precorrin 5 (R05181, EC 2.1.1.133). Catalysed by precorrin-4/cobalt-precorrin-4 C11-methyltransferase: cobM.
  Precorrin 8X <=> Hydrogenobyrinate (R05177, EC 5.4.99.61). Catalysed by precorrin-8X/cobalt-precorrin-8 methylmutase: NQ541_03765.
  L-Glutamate => L-Glutamyl-tRNA(Glu). tRNA(Glu) + L-Glutamate + ATP <=> L-Glutamyl-tRNA(Glu) + Diphosphate + AMP (R05578, EC 6.1.1.17). Catalysed by glutamyl-tRNA synthetase: gltX (NQ541_07335).
  7,8-Dihydroneopterin => 6-(Hydroxymethyl)-7,8-dihydropterin. 7,8-Dihydroneopterin <=> Glycolaldehyde + 6-(Hydroxymethyl)-7,8-dihydropterin (R03504, EC 4.1.2.25). Catalysed by dihydroneopterin aldolase / 2-amino-4-hydroxy-6-hydroxymethyldihydropteridine diphosphokinase: folK (NQ541_03805).
  6-(Hydroxymethyl)-7,8-dihydropterin => Dihydropteroate. 6-(Hydroxymethyl)-7,8-dihydropterin + 4-Aminobenzoate <=> Dihydropteroate + H2O (R03066, EC 2.5.1.15). Catalysed by dihydropteroate synthase: folP (NQ541_03800).
  6-Hydroxymethyl-7,8-dihydropterin diphosphate => Dihydropteroate. 6-Hydroxymethyl-7,8-dihydropterin diphosphate + 4-Aminobenzoate <=> Diphosphate + Dihydropteroate (R03067, EC 2.5.1.15). Catalysed by dihydropteroate synthase: folP.
  Dihydrofolate <=> Tetrahydrofolate. Tetrahydrofolate + NAD+ <=> Dihydrofolate + NADH + H+ (R00936, EC 1.5.1.3). Catalysed by dihydrofolate reductase: NQ541_09080.
  Dihydrofolate <=> Tetrahydrofolate. Tetrahydrofolate + NADP+ <=> Dihydrofolate + NADPH + H+ (R00939, EC 1.5.1.3). Catalysed by dihydrofolate reductase: NQ541_09080.
  2-Oxo-3-hydroxy-4-phosphobutanoate <=> O-Phospho-4-hydroxy-L-threonine. O-Phospho-4-hydroxy-L-threonine + 2-Oxoglutarate <=> 2-Oxo-3-hydroxy-4-phosphobutanoate + L-Glutamate (R05085, EC 2.6.1.52). Catalysed by phosphoserine aminotransferase: serC (NQ541_05055).
  D-4'-Phosphopantothenate => (R)-4'-Phosphopantothenoyl-L-cysteine. CTP + D-4'-Phosphopantothenate + L-Cysteine <=> CMP + Diphosphate + (R)-4'-Phosphopantothenoyl-L-cysteine (R04231, EC 6.3.2.5). Catalysed by phosphopantothenoylcysteine decarboxylase / phosphopantothenate---cysteine ligase: coaBC (NQ541_11855).
  (R)-4'-Phosphopantothenoyl-L-cysteine => Pantetheine 4'-phosphate. (R)-4'-Phosphopantothenoyl-L-cysteine <=> Pantetheine 4'-phosphate + CO2 (R03269, EC 4.1.1.36). Catalysed by phosphopantothenoylcysteine decarboxylase / phosphopantothenate---cysteine ligase: coaBC.
  Pantetheine 4'-phosphate => Dephospho-CoA. ATP + Pantetheine 4'-phosphate <=> Diphosphate + Dephospho-CoA (R03035, EC 2.7.7.3). Catalysed by pantetheine-phosphate adenylyltransferase: coaD (NQ541_05620).
  Thiamine => Thiamin diphosphate. ATP + Thiamine <=> AMP + Thiamin diphosphate (R00619, EC 2.7.6.2). Catalysed by thiamine pyrophosphokinase: NQ541_09765.
  Dethiobiotin => Biotin. Dethiobiotin + Sulfur donor + 2 S-Adenosyl-L-methionine + 2 e- + 2 H+ <=> Biotin + 2 L-Methionine + 2 5'-Deoxyadenosine (R01078, EC 2.8.1.6). Catalysed by biotin synthase: hydE (NQ541_10495), bioB (NQ541_11785).
  Pantothenate => D-4'-Phosphopantothenate. ATP + Pantothenate <=> ADP + D-4'-Phosphopantothenate (R03018, EC 2.7.1.33). Catalysed by type III pantothenate kinase: NQ541_11850.
  3-Aminopropanal => beta-Alanine. 3-Aminopropanal + NAD+ + H2O <=> beta-Alanine + NADH + H+ (R00904, EC 1.2.1.3). Catalysed by aldehyde dehydrogenase (NAD+): NQ541_03380.
  D-Ribose 5-phosphate + D-Glyceraldehyde 3-phosphate + L-Glutamine => Pyridoxal phosphate. D-Ribose 5-phosphate + D-Glyceraldehyde 3-phosphate + L-Glutamine <=> Pyridoxal phosphate + L-Glutamate + 3 H2O + Orthophosphate (R10089, EC 4.3.3.6). Catalysed by pyridoxal 5'-phosphate synthase pdxS subunit: pdxS (NQ541_03500); pyridoxal 5'-phosphate synthase pdxT subunit: pdxT (NQ541_03495).
  Chorismate => 4-Amino-4-deoxychorismate. Chorismate + L-Glutamine <=> 4-Amino-4-deoxychorismate + L-Glutamate (R01716, EC 2.6.1.85). Catalysed by para-aminobenzoate synthetase component II: NQ541_02525.
  GTP => 7,8-Dihydroneopterin 3'-triphosphate. GTP + H2O <=> 7,8-Dihydroneopterin 3'-triphosphate + Formate (R00424, EC 3.5.4.16). Catalysed by GTP cyclohydrolase IA: folE (NQ541_03790), folE (NQ541_06330).
  7,8-Dihydroneopterin 3'-triphosphate => 6-Pyruvoyltetrahydropterin. 7,8-Dihydroneopterin 3'-triphosphate <=> 6-Pyruvoyltetrahydropterin + Triphosphate (R04286, EC 4.2.3.12). Catalysed by 6-pyruvoyltetrahydropterin/6-carboxytetrahydropterin synthase: queD (NQ541_06340).
  Dihydrofolate <=> Folate. Dihydrofolate + NAD+ <=> Folate + NADH + H+ (R02235, EC 1.5.1.3). Catalysed by dihydrofolate reductase: NQ541_09080.
  Folate => Tetrahydrofolate. Tetrahydrofolate + 2 NAD+ <=> Folate + 2 NADH + 2 H+ (R00937, EC 1.5.1.3). Catalysed by dihydrofolate reductase: NQ541_09080.
  Folate => Tetrahydrofolate. Tetrahydrofolate + 2 NADP+ <=> Folate + 2 NADPH + 2 H+ (R00940, EC 1.5.1.3). Catalysed by dihydrofolate reductase: NQ541_09080.
  Dihydrofolate <=> Folate. Dihydrofolate + NADP+ <=> Folate + NADPH + H+ (R02236, EC 1.5.1.3). Catalysed by dihydrofolate reductase: NQ541_09080.
  4-Amino-5-hydroxymethyl-2-methylpyrimidine => 4-Amino-2-methyl-5-(phosphooxymethyl)pyrimidine. ATP + 4-Amino-5-hydroxymethyl-2-methylpyrimidine <=> ADP + 4-Amino-2-methyl-5-(phosphooxymethyl)pyrimidine (R03471, EC 2.7.1.49). Catalysed by hydroxymethylpyrimidine/phosphomethylpyrimidine kinase: thiD.
  Pyridoxal <=> Pyridoxal phosphate. ATP + Pyridoxal <=> ADP + Pyridoxal phosphate (R00174, EC 2.7.1.35). Catalysed by pyridoxine kinase: NQ541_03370.
  L-Methionine => S-Adenosyl-L-methionine. Orthophosphate + Diphosphate + S-Adenosyl-L-methionine <=> ATP + L-Methionine + H2O (R00177, EC 2.5.1.6). Catalysed by S-adenosylmethionine synthetase: metK (NQ541_11100).
  Nicotinate => Nicotinate D-ribonucleotide. Nicotinate D-ribonucleotide + Diphosphate + ADP + Orthophosphate <=> Nicotinate + 5-Phospho-alpha-D-ribose 1-diphosphate + ATP + H2O + H+ (R01724, EC 6.3.4.21). Catalysed by nicotinate phosphoribosyltransferase: NQ541_11000.
  Cob(I)alamin => Cobamide coenzyme. ATP + Cob(I)alamin <=> Triphosphate + Cobamide coenzyme (R01492, EC 2.5.1.17). Catalysed by cob(I)alamin adenosyltransferase: NQ541_03640.
  Pyridoxine <=> Pyridoxine phosphate. ATP + Pyridoxine <=> ADP + Pyridoxine phosphate (R01909, EC 2.7.1.35). Catalysed by pyridoxine kinase: NQ541_03370.
  L-Cysteine => [Enzyme]-S-sulfanylcysteine. [Enzyme]-cysteine + L-Cysteine <=> [Enzyme]-S-sulfanylcysteine + L-Alanine (R07460, EC 2.8.1.7). Catalysed by cysteine desulfurase: nifS (NQ541_07265), NQ541_08915.
  7,8-Dihydrobiopterin => Tetrahydrobiopterin. Tetrahydrobiopterin + NADP+ <=> 7,8-Dihydrobiopterin + NADPH + H+ (R11765, EC 1.5.1.3). Catalysed by dihydrofolate reductase: NQ541_09080.

Modules complete in this genome:
  De novo pyrimidine biosynthesis, glutamine (+ PRPP) => UMP (M00051)
  C1-unit interconversion, prokaryotes (M00140)
  NAD biosynthesis, aspartate => quinolinate => NAD (M00115)
  Pyridoxal phosphate biosynthesis, R5P + glyceraldehyde-3P + glutamine => pyridoxal-P (M00916)
